Generated from BioCyc Pathway/Genome Database (djinnome/ypes214092cyc): PWY-7176, PWY0-162, PWY-7208, PRPP-PWY, PWY-7211
Organism: an organism or community that the file does not name
4 reactions and 4 genes.

1. ATP:nucleoside-phosphate phosphotransferase, EC 2.7.4.14, 2.7.4.22
   ATP + UMP -> ADP + UDP  (CCO-CYTOSOL)
   Genes: (YPO1046) or (YPO1391)

2. ATP:nucleoside-diphosphate phosphatransferase, EC 2.7.4.6
   UDP + ATP -> UTP + ADP  (CCO-CYTOSOL)
   Genes: YPO2883

3. UTP:ammonia ligase(ADP-forming)
   ATP + UTP + ammonium -> ADP + phosphate + CTP + 2 H+  (CCO-CYTOSOL)
   Genes: YPO3377

4. UTP:ammonia ligase(ADP-forming), EC 6.3.4.2
   ATP + UTP + L-glutamine + H2O -> 2 H+ + ADP + phosphate + CTP + L-glutamate  (CCO-CYTOSOL)
   Genes: YPO3377

Genes: YPO3377, YPO1046, YPO1391, YPO2883